iB21_1397 (pascalaldo/bigg_models_data), a genome-scale metabolic model of an organism or community that the file does not name: subsystems with one or two reactions
The model file names no subsystems; reactions are grouped by the subsystem or pathway that their identifiers have in BiGG, VMH, KEGG or MetaCyc, so a group may be only a fragment of its pathway.

Alternate Carbon
- trans-Aconitate ⇌ cis-Aconitate in the cytosol. aconitate isomerase (spontaneous) (EC 5.3.3.7), spontaneous (no gene).
- trans-Aconitate + S-Adenosyl-L-methionine → E-3-carboxy-2-pentenedioate 6-methyl ester + S-Adenosyl-L-homocysteine in the cytosol. Trans-aconitate methyltransferase (EC 2.1.1.144), encoded by B21_01487.

Biomass and maintenance functions
- ATP + H2O → ADP + H+ + Phosphate in the cytosol. ATP maintenance requirement (EC 3.6.1.15, 3.6.1.3, 3.6.1.5), no gene assigned.
- ATP + H2O → ADP + H+ + Phosphate in the cytosol. nucleoside-triphosphatase (ATP) (EC 3.6.1.15, 3.6.1.3, 3.6.1.5), encoded by B21_00605 or B21_03993.

Glycine, serine and threonine metabolism
- Betaine aldehyde + H2O + Nicotinamide adenine dinucleotide → Glycine betaine + 2 H+ + Nicotinamide adenine dinucleotide - reduced in the cytosol. betaine-aldehyde dehydrogenase (EC 1.2.1.8), encoded by B21_00271.

Alternate Carbon and Nitrogen source, Amines and Polyamines Metabolism
- Betaine aldehyde + H2O + Nicotinamide adenine dinucleotide phosphate → Glycine betaine + 2 H+ + Nicotinamide adenine dinucleotide phosphate - reduced in the cytosol. betaine-aldehyde dehydrogenase (EC 1.2.1.8), encoded by B21_00271.

ROS Detoxification
- 2 Hydrogen peroxide → 2 H2O + O2 in the cytosol. catalase (EC 1.11.1.21, 1.11.1.6), encoded by B21_01689 or B21_03777. Closed in the default model.
- 2 H+ + 2 Superoxide anion → Hydrogen peroxide + O2 in the cytosol. superoxide dismutase (EC 1.15.1.1), encoded by B21_03743 or B21_01616. Closed in the default model.

Other Amino Acid Metabolism
- Choline + Nicotinamide adenine dinucleotide → Betaine aldehyde + H+ + Nicotinamide adenine dinucleotide - reduced in the cytosol. choline dehydrogenase (EC 1.1.1, 1.1.1.1), encoded by B21_00270.

Sulfite metabolism
- Hydrogen cyanide + Thiosulfate → H+ + Sulfite + Thiocyanate in the cytosol. Cyanide sulfurtransferase (EC 2.8.1.1), encoded by B21_03228.

Iron uptake and metabolism
- 2 flavodoxin semi oxidized + Nicotinamide adenine dinucleotide phosphate - reduced → 2 Flavodoxin reduced + H+ + Nicotinamide adenine dinucleotide phosphate in the cytosol. flavodoxin reductase (NADPH), encoded by (B21_00632 and B21_03758) or (B21_02690 and B21_03758).

Glutathione metabolism
- 2 Reduced glutathione + Hydrogen peroxide → Oxidized glutathione + 2 H2O in the cytosol. glutathione peridoxase (EC 1.11.1.9), encoded by B21_01668.

Butanoate metabolism
- CO2 + H2O ⇌ H+ + Bicarbonate in the cytosol. HCO3 equilibration reaction (EC 4.2.1.1), encoded by B21_00124 or B21_00297.

Ubiquinone and other terpenoid-quinone biosynthesis
- chorismate → Isochorismate in the cytosol. Isochorismate Synthase, encoded by B21_00549.

Respiration
- ATP + Diphosphate ⇌ ADP + Inorganic triphosphate in the cytosol. polyphosphate kinase, encoded by B21_02355.
- ATP + Phosphate ⇌ ADP + Diphosphate in the cytosol. polyphosphate kinase, encoded by B21_02355.

Selenoamino acid metabolism
- ATP + H2O + Selenide → AMP + Phosphate + Selenophosphate in the cytosol. Selenophosphate synthase (EC 2.7.9.3), encoded by B21_01721.

Sulfur metabolism
- 5 H+ + 3 Nicotinamide adenine dinucleotide phosphate - reduced + Sulfite → 3 H2O + Hydrogen sulfide + 3 Nicotinamide adenine dinucleotide phosphate in the cytosol. sulfite reductase (NADPH2), encoded by B21_02571 and B21_02572.

Cofactor and Prosthetic Group Metabolism
- Hydrogen peroxide + Reduced thioredoxin → 2 H2O + Oxidized thioredoxin in the cytosol. hydrogen peroxide reductase (thioredoxin) (EC 1.11.1.15, 1.11.1.16), encoded by (B21_02334 and B21_03608) or (B21_02334 and B21_02440) or B21_01668.

Glycine, serine, alanine, and threonine metabolism
- L-Allo-threonine → Acetaldehyde + Glycine in the cytosol. L-allo-Threonine Aldolase, encoded by B21_02407 or B21_00881.
- L-Threonine → Acetaldehyde + Glycine in the cytosol. Threonine aldolase, encoded by B21_02407 or B21_00881.

Nucleotides and nucleic acids
- 2 H2O + O2 + Urate → Allantoin + CO2 + Hydrogen peroxide in the cytosol. uricase (EC 1.7.3.3), no gene assigned.

Translation
- 2 H+ + alpha-D-Ribose 5-phosphate + Uracil → H2O + Pseudouridine 5-phosphate in the cytosol. Pseudouridylate synthase, encoded by B21_02448.

Tyrosine metabolism
- 2-Hydroxyhepta-2-4-dienedioate ⇌ 2-Oxohept-3-ene-1,7-dioate in the cytosol. 2-hydroxyhepta-2,4-diene-1,7-dioate isomerase, encoded by B21_04196.
- 2-Oxohept-3-ene-1,7-dioate + H2O → 2,4-Dihydroxyhept-2-enedioate in the cytosol. 2-oxo-hept-3-ene-1,7-dioate hydratase (EC 4.2.1.-), encoded by B21_04192.

Fatty acid oxidation
- Hexadecenoyl-CoA (n-C16:1CoA) → trans-Hexadec-2-enoyl-CoA in the cytosol. hexadecenoyl coa cis trans isomerization, encoded by B21_03686.

Purine synthesis
- 5-amino-1-(5-phospho-D-ribosyl)imidazole-4-carboxylate + L-Aspartate + ATP ⇌ (S)-2-[5-Amino-1-(5-phospho-D-ribosyl)imidazole-4-carboxamido]succinate + ADP + H+ + Phosphate in the cytosol. phosphoribosylaminoimidazolesuccinocarboxamide synthase, encoded by B21_02330.

Tryptophan metabolism
- 2-Oxoglutarate + L-Tryptophan ⇌ L-Glutamate + Indolepyruvate in the cytosol. tryptophan transaminase (EC 2.6.1.27), encoded by B21_03886.

Transport, extracellular
- H+ [extracellular space] + myo-Inositol [extracellular space] ⇌ H+ [cytosol] + myo-Inositol [cytosol]. inositol transport in via proton symport, no gene assigned.

Benzoate degradation
- Coenzyme A + 3-Oxoadipyl-CoA → Acetyl-CoA + Succinyl-CoA in the cytosol. 3-oxoadipyl-CoA thiolase (EC 2.3.1.16, 2.3.1.174), encoded by B21_02655.

penicillin breakdown
- Penicillin G [extracellular space] ⇌ Penicillin G [periplasm]. Penicillin transport via outer membrane porin, encoded by B21_00241 or B21_00940 or B21_01360 or ompC.
- 6 Aminopenicillanic acid [extracellular space] ⇌ 6 Aminopenicillanic acid [periplasm]. 6 aminopenicillanic acid transport via outer membrane porin, encoded by B21_00241 or B21_00940 or B21_01360 or ompC.